One subsystem of Acidobacteriota (hariszaf/metabolic_toy_model), a genome-scale metabolic model of an organism or community that the file does not name: 14 reactions and 12 genes.
The model file names no subsystems; reactions are grouped by the subsystem or pathway that their identifiers have in BiGG, VMH, KEGG or MetaCyc, so a group may be only a fragment of its pathway.

- 4 H+ + UroporphyrinogenI → 4 CO2 + CoproporphyrinogenI in the cytosol. Uroporphyrinogen I carboxy-lyase (EC 4.1.1.37), encoded by ENSB:WxzhniXlVEh6b2V.
- ATP + H+ + Cob(I)yrinate diamide → Triphosphate + Adenosyl cobyrinate diamide in the cytosol. ATP:cob(I)yrinic acid-a,c-diamide Cobeta-adenosyltransferase (EC 2.5.1.17), encoded by ENSB:7fwCkQkjRPyy8MH.
- H2O + Heme + Farnesyldiphosphate → PPi + H+ + hemeO in the cytosol. protoheme IX farnesyltransferase (EC 2.5.1.-), encoded by ENSB:F1HnWoVEWYRqFHd.
- 2 5-Aminolevulinate → 2 H2O + H+ + Porphobilinogen in the cytosol. 5-aminolevulinate hydro-lyase (adding 5-aminolevulinate and cyclizing; porphobilinogen-forming) (EC 4.2.1.24), encoded by ENSB:5V8OdKs78QeOZNL.
- H2O + 4 Porphobilinogen → 4 NH3 + Hydroxymethylbilane in the cytosol. porphobilinogen:(4-[2-carboxyethyl]-3-[carboxymethyl]pyrrol-2-yl)methyltransferase (hydrolysing) (EC 2.5.1.61, 4.3.1.8), encoded by ENSB:c8hGV7rCMJIRxyu.
- Hydroxymethylbilane ⇌ H2O + UroporphyrinogenIII in the cytosol. Hydroxymethylbilane hydro-lyase(cyclizing) (EC 4.2.1.75), encoded by ENSB:4-955gwWwGG5l7Z or ENSB:ekg6AbpzAwXo9UC.
- 4 H+ + UroporphyrinogenIII → 4 CO2 + CoproporphyrinogenIII in the cytosol. Uroporphyrinogen-III carboxy-lyase (EC 4.1.1.37), encoded by ENSB:WxzhniXlVEh6b2V.
- 5-Aminolevulinate ⇌ L-Glutamate1-semialdehyde in the cytosol. (S)-4-Amino-5-oxopentanoate 4,5-aminomutase (EC 5.4.3.8), encoded by ENSB:XiVgzi27-VP5TBJ.
- NADPH + H+ + L-Glutamyl-tRNA-Glu ⇌ NADP + L-Glutamate1-semialdehyde + tRNA-Glu in the cytosol. L-glutamate-semialdehyde: NADP+ oxidoreductase(L-glutamyl-tRNA(Glu)-forming) (EC 1.2.1.70), encoded by ENSB:enACT4jppd_nvMu.
- ATP + L-Glutamate + tRNA-Glu → PPi + AMP + H+ + L-Glutamyl-tRNA-Glu in the cytosol. L-Glutamate:tRNA(Glu) ligase (AMP-forming) (EC 6.1.1.17, 6.1.1.24), encoded by ENSB:du7iHNKaxZuXAMa or ENSB:O9Xre9jvLkaeWv5 or ENSB:du7iHNKaxZuXAMa.
- ATP + H+ + Cobinamide → Triphosphate + Adenosyl cobinamide in the cytosol. ATP:cobinamide Cobeta-adenosyltransferase (EC 2.5.1.17), encoded by ENSB:7fwCkQkjRPyy8MH.
- 3 O2 + 2 ProtoporphyrinogenIX → 6 H2O + 2 Protoporphyrin in the cytosol. Protoporphyrinogen-IX:oxygen oxidoreductase (EC 1.3.3.4), encoded by ENSB:VdVnqgnDvnwFxmF.
- 3 O2 + ProtoporphyrinogenIX ⇌ 3 H2O2 + Protoporphyrin in the cytosol. protoporphyrinogen oxidase (EC 1.3.3.4), encoded by ENSB:VdVnqgnDvnwFxmF.
- ATP + Cbl → Calomide + Triphosphate in the cytosol. ATP:cob(I)alamin Co-beta-adenosyltransferase (EC 2.5.1.17), encoded by ENSB:7fwCkQkjRPyy8MH.

Genes: ENSB:WxzhniXlVEh6b2V, ENSB:c8hGV7rCMJIRxyu, ENSB:4-955gwWwGG5l7Z, ENSB:ekg6AbpzAwXo9UC, ENSB:7fwCkQkjRPyy8MH, ENSB:du7iHNKaxZuXAMa, ENSB:O9Xre9jvLkaeWv5, ENSB:F1HnWoVEWYRqFHd, ENSB:5V8OdKs78QeOZNL, ENSB:XiVgzi27-VP5TBJ, ENSB:VdVnqgnDvnwFxmF, ENSB:enACT4jppd_nvMu

Subsystem: Porphyrin and chlorophyll metabolism